A KEGG organism pathway
Organism: Helicobacter pylori BM012A (Prokaryotes > Bacteria > Campylobacterota > Helicobacter)
Projected from a reference pathway through KEGG orthologs, so not all of it need apply to this organism.

[Reaction sequence 1 (genes listed for only part of it)]
Step 1: D-Glyceraldehyde 3-phosphate + Pyruvate <=> 1-Deoxy-D-xylulose 5-phosphate. Pyruvate + D-Glyceraldehyde 3-phosphate <=> 1-Deoxy-D-xylulose 5-phosphate + CO2 (R05636, EC 2.2.1.7). Catalysed by 1-deoxy-D-xylulose-5-phosphate synthase: U063_1300.
Step 2: 1-Deoxy-D-xylulose 5-phosphate => 2-C-Methyl-D-erythritol 4-phosphate. 2-C-Methyl-D-erythritol 4-phosphate + NADP+ <=> 1-Deoxy-D-xylulose 5-phosphate + NADPH + H+ (R05688, EC 1.1.1.267). Catalysed by 1-deoxy-D-xylulose-5-phosphate reductoisomerase: U063_0557.
Step 3: 2-C-Methyl-D-erythritol 4-phosphate => 4-(Cytidine 5'-diphospho)-2-C-methyl-D-erythritol. 2-C-Methyl-D-erythritol 4-phosphate + CTP <=> 4-(Cytidine 5'-diphospho)-2-C-methyl-D-erythritol + Diphosphate (R05633, EC 2.7.7.60). Catalysed by 2-C-methyl-D-erythritol 4-phosphate cytidylyltransferase / 2-C-methyl-D-erythritol 2,4-cyclodiphosphate synthase: U063_1224.
Step 4: 4-(Cytidine 5'-diphospho)-2-C-methyl-D-erythritol => 2-Phospho-4-(cytidine 5'-diphospho)-2-C-methyl-D-erythritol. 4-(Cytidine 5'-diphospho)-2-C-methyl-D-erythritol + ATP <=> 2-Phospho-4-(cytidine 5'-diphospho)-2-C-methyl-D-erythritol + ADP (R05634, EC 2.7.1.148). Catalysed by 4-diphosphocytidyl-2-C-methyl-D-erythritol kinase: U063_1464.
Step 5: 2-Phospho-4-(cytidine 5'-diphospho)-2-C-methyl-D-erythritol => 2-C-Methyl-D-erythritol 2,4-cyclodiphosphate. 2-Phospho-4-(cytidine 5'-diphospho)-2-C-methyl-D-erythritol <=> 2-C-Methyl-D-erythritol 2,4-cyclodiphosphate + CMP (R05637, EC 4.6.1.12). Catalysed by 2-C-methyl-D-erythritol 4-phosphate cytidylyltransferase / 2-C-methyl-D-erythritol 2,4-cyclodiphosphate synthase: U063_1224.
Step 6: 2-C-Methyl-D-erythritol 2,4-cyclodiphosphate => 1-Hydroxy-2-methyl-2-butenyl 4-diphosphate. 2-C-Methyl-D-erythritol 2,4-cyclodiphosphate + 2 Reduced ferredoxin <=> 1-Hydroxy-2-methyl-2-butenyl 4-diphosphate + H2O + 2 Oxidized ferredoxin (R08689, EC 1.17.7.1). Catalysed by (E)-4-hydroxy-3-methylbut-2-enyl-diphosphate synthase: U063_0929. Alternatively: 1-Hydroxy-2-methyl-2-butenyl 4-diphosphate + H2O + Oxidized flavodoxin <=> 2-C-Methyl-D-erythritol 2,4-cyclodiphosphate + Reduced flavodoxin (R10859, EC 1.17.7.3). Catalysed by (E)-4-hydroxy-3-methylbut-2-enyl-diphosphate synthase: U063_0929.
Step 7: 1-Hydroxy-2-methyl-2-butenyl 4-diphosphate => Isopentenyl diphosphate. 1-Hydroxy-2-methyl-2-butenyl 4-diphosphate + 2 Reduced ferredoxin + 2 H+ <=> Isopentenyl diphosphate + 2 Oxidized ferredoxin + H2O (R05884, EC 1.17.7.4). Catalysed by 4-hydroxy-3-methylbut-2-en-1-yl diphosphate reductase: U063_1366.
Step 8: Isopentenyl diphosphate <=> Dimethylallyl diphosphate. Reaction R01123. No gene is listed for this step.

[Reaction sequence 2 (genes listed for only part of it)]
Step 1: Dimethylallyl diphosphate + Isopentenyl diphosphate => Geranyl diphosphate. Dimethylallyl diphosphate + Isopentenyl diphosphate <=> Diphosphate + Geranyl diphosphate (R01658, EC 2.5.1.1). Catalysed by farnesyl diphosphate synthase: U063_0747.
Step 2: Geranyl diphosphate + Isopentenyl diphosphate => trans,trans-Farnesyl diphosphate. Geranyl diphosphate + Isopentenyl diphosphate <=> Diphosphate + trans,trans-Farnesyl diphosphate (R02003, EC 2.5.1.10). Catalysed by farnesyl diphosphate synthase: U063_0747.
Step 3: trans,trans-Farnesyl diphosphate + Isopentenyl diphosphate => Geranylgeranyl diphosphate. Reaction R02061. No gene is listed for this step.

[Further reactions]
* Acetyl-CoA <=> Acetoacetyl-CoA. 2 Acetyl-CoA <=> CoA + Acetoacetyl-CoA (R00238, EC 2.3.1.9). Catalysed by acetyl-CoA C-acetyltransferase: U063_0994.
* trans-Anhydromevalonate 5-phosphate => Isopentenyl phosphate. trans-Anhydromevalonate 5-phosphate <=> Isopentenyl phosphate + CO2 (R12895, EC 4.1.1.126). Catalysed by flavin prenyltransferase: U063_1498.
* 1-Hydroxy-2-methyl-2-butenyl 4-diphosphate => Dimethylallyl diphosphate. Dimethylallyl diphosphate + 2 Oxidized ferredoxin + H2O <=> 1-Hydroxy-2-methyl-2-butenyl 4-diphosphate + 2 Reduced ferredoxin + 2 H+ (R08210, EC 1.17.7.4). Catalysed by 4-hydroxy-3-methylbut-2-en-1-yl diphosphate reductase: U063_1366.
* trans,trans-Farnesyl diphosphate => di-trans,poly-cis-Undecaprenyl diphosphate. trans,trans-Farnesyl diphosphate + 8 Isopentenyl diphosphate <=> di-trans,poly-cis-Undecaprenyl diphosphate + 8 Diphosphate (R06447, EC 2.5.1.31). Catalysed by undecaprenyl diphosphate synthase: U063_0126.
* trans,trans-Farnesyl diphosphate => all-trans-Octaprenyl diphosphate. trans,trans-Farnesyl diphosphate + 5 Isopentenyl diphosphate <=> all-trans-Octaprenyl diphosphate + 5 Diphosphate (R09248, EC 2.5.1.90). Catalysed by octaprenyl-diphosphate synthase: U063_0582.

This pathway is Terpenoid backbone biosynthesis - Helicobacter pylori BM012A.
KEGG pathway heb00900
Class: Metabolism > Metabolism of terpenoids and polyketides
